AGORA2 Staphylococcus aureus M0351: Pyruvate metabolism
Organism: Staphylococcus aureus M0351
22 reactions and 27 genes.

1. aldehyde dehydrogenase (aminoacetaldehyde, nad[c]) (AACGLYDH), EC 1.2.1.3
   Aminoacetaldehyde + Water + Nicotinamide adenine dinucleotide ⇌ Glycine + 2 proton + Nicotinamide adenine dinucleotide - reduced  (cytosol)
   Genes: UGW_RS14545 or UGW_RS13660
   MetaNetX MNXR27865

2. acetoin dehydrogenase (ACTD), EC 1.1.1.5
   (R)-Acetoin + Nicotinamide adenine dinucleotide → Diacetyl + proton + Nicotinamide adenine dinucleotide - reduced  (cytosol)
   Genes: UGW_RS17730 or UGW_RS04600
   MetaNetX MNXR15024

3. 2-Oxogluterate synthase (AKGS), EC 1.2.4.2, 1.8.1.4, 2.3.1.61
   Carbon dioxide + Nicotinamide adenine dinucleotide - reduced + Succinyl-CoA → 2-Oxoglutarate + Coenzyme A + Nicotinamide adenine dinucleotide  (cytosol)
   Genes: UGW_RS10885 or UGW_RS10880
   MetaNetX MNXR595

4. alcohol dehydrogenase (glycerol) (ALCD19), EC 1.1.1.1
   D-Glyceraldehyde + proton + Nicotinamide adenine dinucleotide - reduced ⇌ Glycerol + Nicotinamide adenine dinucleotide  (cytosol)
   Genes: UGW_RS04710 or UGW_RS07005
   MetaNetX MNXR68334

5. Dihydroxyacetone phosphotransferase (DHAPT), EC 2.7.1.121
   glycerone + Phosphoenolpyruvate → Dihydroxyacetone phosphate + Pyruvate  (cytosol)
   Genes: UGW_RS07230 or UGW_RS07230 or UGW_RS07225 or UGW_RS07220
   MetaNetX MNXR1539

6. D-Lactate Dehydrogenase (LDH_D), EC 1.1.1.28
   D-lactate + Nicotinamide adenine dinucleotide ⇌ proton + Nicotinamide adenine dinucleotide - reduced + Pyruvate  (cytosol)
   Genes: UGW_RS16675 or UGW_RS16495
   Rhea 16372; KEGG R00704; MetaNetX MNXR101037

7. pyruvate formate lyase (PFL), EC 2.3.1.54
   Coenzyme A + Pyruvate → Acetyl-CoA + Formate  (cytosol)
   Genes: UGW_RS05090 or UGW_RS05095
   MetaNetX MNXR4175

8. acetaldehyde dehydrogenase (acetylating) (ACALD), EC 1.2.1.10
   Acetaldehyde + Coenzyme A + Nicotinamide adenine dinucleotide ⇌ Acetyl-CoA + proton + Nicotinamide adenine dinucleotide - reduced  (cytosol)
   Genes: UGW_RS04710
   MetaNetX MNXR353

9. Acetyl-CoA:carbon-dioxide ligase (ADP-forming) (ACCOACL), EC 6.4.1.2
   Acetyl-CoA + Carboxybiotin-carboxyl-carrier protein → Holocarboxylase (biotin covalent bound to Lys residue of apoC) + Malonyl-CoA  (cytosol)
   Genes: UGW_RS12260 and UGW_RS12255
   MetaNetX MNXR48676

10. phosphotransacetylase (PTAr), EC 2.3.1.8
   Acetyl-CoA + hydrogenphosphate ⇌ Acetyl phosphate + Coenzyme A  (cytosol)
   Genes: UGW_RS06920
   MetaNetX MNXR4502

11. acetate kinase (ACKr), EC 2.7.2.1
   Acetate + ATP ⇌ Acetyl phosphate + ADP  (cytosol)
   Genes: UGW_RS12310
   MetaNetX MNXR390

12. acylphosphatase (2) (ACYP_2), EC 3.6.1.7
   Acetyl phosphate + Water → Acetate + proton + hydrogenphosphate  (cytosol)
   Genes: UGW_RS10840
   MetaNetX MNXR461

13. pyruvate oxidase (POX), EC 1.2.2.2
   Water + Pyruvate + Ubiquinone-8 → Acetate + Carbon dioxide + Ubiquinol-8  (cytosol)
   Genes: UGW_RS16575 or UGW_RS16575
   MetaNetX MNXR55841

14. pyruvate decarboxylase (PYRDC), EC 4.1.1.1
   proton + Pyruvate → Acetaldehyde + Carbon dioxide  (cytosol)
   Genes: UGW_RS04905
   MetaNetX MNXR4550

15. Hydroxyacylglutathione Hydrolase (GLYOX), EC 3.1.2.6
   Water + (R)-S-lactoylglutathionate(1-) → Reduced glutathione + proton + D-lactate  (cytosol)
   Genes: UGW_RS11515
   Rhea 25248; KEGG R01736; MetaNetX MNXR100353

16. D-Lactate dehydrogenase irreversible (D_LACD), EC 1.1.2.4, 1.1.2.5
   2 Ferricytochrome c + D-lactate → 2 Ferrocytochrome C + 2 proton + Pyruvate  (cytosol)
   Genes: UGW_RS16495 or UGW_RS16675
   MetaNetX MNXR68632

17. D-lactate dehydrogenase (LDH_D2), EC 1.1.2.4
   D-lactate + Ubiquinone-8 → Pyruvate + Ubiquinol-8  (cytosol)
   Genes: UGW_RS16495 or UGW_RS16675
   MetaNetX MNXR69308

18. Lactaldehyde Dehydrogenase (LCADi), EC 1.2.1.22
   Water + (S)-lactaldehyde + Nicotinamide adenine dinucleotide → 2 proton + L-lactate + Nicotinamide adenine dinucleotide - reduced  (cytosol)
   Genes: UGW_RS04805
   Rhea 14280; KEGG R01446; MetaNetX MNXR101018

19. L-Lactate dehydrogenase, irreversible (L_LACD)
   2 Ferricytochrome c + L-lactate → 2 Ferrocytochrome C + 2 proton + Pyruvate  (cytosol)
   Genes: UGW_RS05165 or UGW_RS16890

20. L-Lactate dehydrogenase (ubiquinone) (L_LACD2), EC 1.1.2.3
   L-lactate + Ubiquinone-8 → Pyruvate + Ubiquinol-8  (cytosol)
   Genes: UGW_RS16890 or UGW_RS05165
   MetaNetX MNXR55668

21. L-Lactate dehydrogenase (menaquinone) (L_LACD3), EC 1.1.2.3
   L-lactate + Menaquinone 8 → Menaquinol 8 + Pyruvate  (cytosol)
   Genes: UGW_RS05165 or UGW_RS16890
   MetaNetX MNXR69304

22. Malic Enzyme (NADP) (ME2), EC 1.1.1.40
   L-malate + Nicotinamide adenine dinucleotide phosphate → Carbon dioxide + Nicotinamide adenine dinucleotide phosphate - reduced + Pyruvate  (cytosol)
   Genes: UGW_RS12265
   Rhea 18256; KEGG R00216; MetaNetX MNXR101443

Genes: UGW_RS14545, UGW_RS13660, UGW_RS04710, UGW_RS12260, UGW_RS12255, UGW_RS12310, UGW_RS17730, UGW_RS04600, UGW_RS10840, UGW_RS10885, UGW_RS10880, UGW_RS07005, UGW_RS07230, UGW_RS07225, UGW_RS07220, UGW_RS16495, UGW_RS16675, UGW_RS11515, UGW_RS04805, UGW_RS05165, UGW_RS16890, UGW_RS12265, UGW_RS05090, UGW_RS05095, UGW_RS16575, UGW_RS06920, UGW_RS04905